One subsystem of 1400147.3 (emmamglass/ProbioticsAndWomensHealth), a genome-scale metabolic model of Enterobacter cloacae UCI 24: 8 reactions and 15 genes.
The model file names no subsystems; reactions are grouped by the subsystem or pathway that their identifiers have in BiGG, VMH, KEGG or MetaCyc, so a group may be only a fragment of its pathway.
The model names genes by KEGG entries, such as dku:Desku_2205. These are probably homologs, not this organism's own genes.

1. Reduced Ferredoxin:Acetylene Oxidoreductase (Atp-Hydrolysing), EC 1.18.6.1
   Ethyne + H2O + ATP + H+ + Reducedferredoxin ⇌ Ethylene + ADP + Phosphate + Oxidizedferredoxin  (cytosol)
   Genes: dku:Desku_2205 or tto:Thethe_01584

2. cis-1,3-Dichloropropene chlorohydrolase, EC 3.8.1.5
   cis-1,3-Dichloropropene + H2O ⇌ H+ + Cl- + cis-3-Chloro-2-propene-1-ol  (cytosol)
   Genes: sap:Sulac_0449

3. 1,2-Dichloroethane halidohydrolase, EC 3.8.1.5
   Dutch liquid + H2O ⇌ 2-Chloroethanol + H+ + Cl-  (cytosol)
   Genes: sap:Sulac_0449

4. trans-1,3-Dichloropropene chlorohydrolase, EC 3.8.1.5
   trans-1,3-Dichloropropene + H2O ⇌ trans-3-Chloro-2-propene-1-ol + H+ + Cl-  (cytosol)
   Genes: sap:Sulac_0449

5. 2-Chloroethanol:Cytochrome C Oxidoreductase, EC 1.1.2.8
   Pyrroloquinoline-quinone + 2-Chloroethanol → 2-Chloroethanal + PQQH2  (cytosol)
   Genes: abac:LuPra_00240

6. Chloroacetaldehyde:NAD+ oxidoreductase, EC 1.2.1.-, 1.2.1.3
   2-Chloroethanal + H2O + NAD ⇌ Chloroacetic acid + NADH + 2 H+  (cytosol)
   Genes: ecln:ECNIH4_19990

7. cis-3-Chloro-2-propene-1-ol:NAD+ oxidoreductase, EC 1.1.1.1
   cis-3-Chloro-2-propene-1-ol + NAD ⇌ cis-3-Chloroallyl aldehyde + NADH + H+  (cytosol)
   Genes: ret:RHE_CH00460 or reh:H16_B1699 or ecln:ECNIH4_10155 or gfe:Gferi_05060 or ecln:ECNIH4_11370 or ecln:ECNIH4_16820 or hya:HY04AAS1_1631 or ecln:ECNIH4_12025 or trb:HB776_05105 or reh:H16_B0517

8. rxn06890, EC 1.2.1.3
   H2O + cis-3-Chloroallyl aldehyde → cis-3-Chloroacrylic acid + 3 H+  (cytosol)
   Genes: ecln:ECNIH4_19990

Genes: ret:RHE_CH00460, reh:H16_B1699, ecln:ECNIH4_10155, gfe:Gferi_05060, ecln:ECNIH4_11370, ecln:ECNIH4_16820, hya:HY04AAS1_1631, ecln:ECNIH4_12025, trb:HB776_05105, reh:H16_B0517, dku:Desku_2205, tto:Thethe_01584, ecln:ECNIH4_19990, sap:Sulac_0449, abac:LuPra_00240

Subsystem: Chloroalkane and chloroalkene degradation